A KEGG organism pathway
Organism: Streptomyces halobius (Prokaryotes > Bacteria > Actinomycetota > Streptomyces)
Genes are placed on KEGG's reference pathway by orthology. The organism may not use every step.
Only part of this genome's gene assignments is listed here.

Reaction sequence 1
(1) D-Fructose 6-phosphate => D-Glucosamine 6-phosphate. L-Glutamine + D-Fructose 6-phosphate <=> L-Glutamate + D-Glucosamine 6-phosphate (R00768, EC 2.6.1.16). Catalysed by glutamine---fructose-6-phosphate transaminase (isomerizing): glmS (K9S39_25275), glmS (K9S39_28645).
(2) D-Glucosamine 6-phosphate => alpha-D-Glucosamine 1-phosphate. alpha-D-Glucosamine 1-phosphate <=> D-Glucosamine 6-phosphate (R02060, EC 5.4.2.10). Catalysed by phosphoglucosamine mutase: glmM (K9S39_25260).
(3) alpha-D-Glucosamine 1-phosphate => N-Acetyl-alpha-D-glucosamine 1-phosphate. Acetyl-CoA + alpha-D-Glucosamine 1-phosphate <=> CoA + N-Acetyl-alpha-D-glucosamine 1-phosphate (R05332, EC 2.3.1.157). Catalysed by bifunctional UDP-N-acetylglucosamine pyrophosphorylase / glucosamine-1-phosphate N-acetyltransferase: glmU (K9S39_26895).
(4) N-Acetyl-alpha-D-glucosamine 1-phosphate => UDP-N-acetyl-alpha-D-glucosamine. UTP + N-Acetyl-alpha-D-glucosamine 1-phosphate <=> Diphosphate + UDP-N-acetyl-alpha-D-glucosamine (R00416, EC 2.7.7.23). Catalysed by bifunctional UDP-N-acetylglucosamine pyrophosphorylase / glucosamine-1-phosphate N-acetyltransferase: glmU.

Reaction sequence 2
(1) D-Fructose 6-phosphate <=> D-Mannose 6-phosphate. D-Mannose 6-phosphate <=> D-Fructose 6-phosphate (R00772, EC 5.3.1.8). Catalysed by mannose-6-phosphate isomerase: manA (K9S39_27525).
(2) D-Mannose 6-phosphate <=> D-Mannose 1-phosphate (R01818, EC 5.4.2.8). Catalysed by phosphomannomutase: K9S39_17560, K9S39_27510; mannose-1-phosphate guanylyltransferase / phosphomannomutase: K9S39_37660.
(3) D-Mannose 1-phosphate => GDP-mannose. GTP + D-Mannose 1-phosphate <=> Diphosphate + GDP-mannose (R00885, EC 2.7.7.13). Catalysed by mannose-1-phosphate guanylyltransferase / phosphomannomutase: K9S39_37660.

Reaction sequence 3
(1) alpha-D-Galactose => alpha-D-Galactose 1-phosphate. ATP + alpha-D-Galactose <=> ADP + alpha-D-Galactose 1-phosphate (R01092, EC 2.7.1.6). Catalysed by galactokinase: galK (K9S39_26825).
(2) alpha-D-Galactose 1-phosphate => UDP-alpha-D-galactose. UDP-glucose + alpha-D-Galactose 1-phosphate <=> D-Glucose 1-phosphate + UDP-alpha-D-galactose (R00955, EC 2.7.7.12). Catalysed by UDPglucose--hexose-1-phosphate uridylyltransferase: galT (K9S39_26815).

Reaction sequence 4 (genes listed for only part of it)
(1) alpha-D-Glucose => alpha-D-Glucose 6-phosphate. ATP + alpha-D-Glucose <=> ADP + alpha-D-Glucose 6-phosphate (R01786, EC 2.7.1.2). Catalysed by glucokinase: K9S39_32435. Alternatively: Polyphosphate + alpha-D-Glucose <=> Polyphosphate + alpha-D-Glucose 6-phosphate (R02189, EC 2.7.1.63). Catalysed by polyphosphate glucokinase: K9S39_17000.
(2) alpha-D-Glucose 6-phosphate => D-Glucose 1-phosphate. Reaction R00959.
(3) D-Glucose 1-phosphate => UDP-glucose. UTP + D-Glucose 1-phosphate <=> Diphosphate + UDP-glucose (R00289, EC 2.7.7.9). Catalysed by UTP--glucose-1-phosphate uridylyltransferase: galU (K9S39_26275).

Reaction sequence 5 (genes listed for only part of it)
(1) dTDP-4-oxo-6-deoxy-D-glucose => dTDP-4-amino-4,6-dideoxy-D-glucose. Reaction R02773.
(2) dTDP-4-amino-4,6-dideoxy-D-glucose => dTDP-3-oxo-4,6-dideoxy-D-glucose. Reaction R08583.
(3) dTDP-3-oxo-4,6-dideoxy-D-glucose => dTDP-3-amino-3,4,6-trideoxy-D-glucose. dTDP-3-oxo-4,6-dideoxy-D-glucose + L-Glutamate <=> dTDP-3-amino-3,4,6-trideoxy-D-glucose + 2-Oxoglutarate (R06426, EC 2.6.1.106). Catalysed by dTDP-3-amino-2,3,6-trideoxy-4-keto-D-glucose/dTDP-3-amino-3,4,6-trideoxy-alpha-D-glucose/dTDP-2,6-dideoxy-D-kanosamine transaminase: K9S39_40580.
(4) dTDP-3-amino-3,4,6-trideoxy-D-glucose => dTDP-D-desosamine. dTDP-3-amino-3,4,6-trideoxy-D-glucose + 2 S-Adenosyl-L-methionine <=> dTDP-D-desosamine + 2 S-Adenosyl-L-homocysteine (R06427, EC 2.1.1.234). Catalysed by dTDP-3-amino-3,4,6-trideoxy-alpha-D-glucopyranose N,N-dimethyltransferase: K9S39_40610.

Reaction sequence 6 (genes listed for only part of it)
(1) D-Glucose 1-phosphate => dTDP-glucose. dTTP + D-Glucose 1-phosphate <=> Diphosphate + dTDP-glucose (R02328, EC 2.7.7.24). Catalysed by glucose-1-phosphate thymidylyltransferase: rfbA (K9S39_40570).
(2) dTDP-glucose => dTDP-4-oxo-6-deoxy-D-glucose. dTDP-glucose <=> dTDP-4-oxo-6-deoxy-D-glucose + H2O (R06513, EC 4.2.1.46). Catalysed by dTDP-glucose 4,6-dehydratase: rfbB (K9S39_40765).
(3) dTDP-4-oxo-6-deoxy-D-glucose => dTDP-4-dehydro-beta-L-rhamnose. Reaction R06514.
(4) dTDP-4-dehydro-beta-L-rhamnose => dTDP-L-rhamnose. Reaction R02777.

Further reactions
* N-Acetyl-D-mannosamine 6-phosphate => N-Acetylneuraminate 9-phosphate. N-Acetylneuraminate 9-phosphate + Orthophosphate <=> N-Acetyl-D-mannosamine 6-phosphate + Phosphoenolpyruvate + H2O (R04435, EC 2.5.1.56). Catalysed by N-acetylneuraminate synthase: K9S39_17715.
* dTDP-3,4-dioxo-2,6-dideoxy-D-glucose => dTDP-3-amino-2,3,6-trideoxy-4-keto-D-glucose. dTDP-3,4-dioxo-2,6-dideoxy-D-glucose + L-Glutamate <=> dTDP-3-amino-2,3,6-trideoxy-4-keto-D-glucose + 2-Oxoglutarate (R06631, EC 2.6.1.-). Catalysed by dTDP-3-amino-2,3,6-trideoxy-4-keto-D-glucose/dTDP-3-amino-3,4,6-trideoxy-alpha-D-glucose/dTDP-2,6-dideoxy-D-kanosamine transaminase: K9S39_40580.
* UDP-N-acetyl-alpha-D-glucosamine => UDP-N-acetyl-2-amino-2-deoxy-D-glucuronate. UDP-N-acetyl-alpha-D-glucosamine + 2 NAD+ + H2O <=> UDP-N-acetyl-2-amino-2-deoxy-D-glucuronate + 2 NADH + 2 H+ (R00421, EC 1.1.1.136). Catalysed by UDP-N-acetyl-D-glucosamine dehydrogenase: K9S39_25410.
* dTDP-3-oxo-2,6-dideoxy-D-glucose <=> dTDP-2,6-dideoxy-D-kanosamine (R08928). Catalysed by dTDP-3-amino-2,3,6-trideoxy-4-keto-D-glucose/dTDP-3-amino-3,4,6-trideoxy-alpha-D-glucose/dTDP-2,6-dideoxy-D-kanosamine transaminase: K9S39_40580.
* N-Acetyl-D-mannosamine => N-Acetylneuraminate. N-Acetylneuraminate + Orthophosphate <=> N-Acetyl-D-mannosamine + Phosphoenolpyruvate + H2O (R01804, EC 2.5.1.56). Catalysed by N-acetylneuraminate synthase: K9S39_17715.
* UDP-glucose => UDP-glucuronate. UDP-glucose + H2O + 2 NAD+ <=> UDP-glucuronate + 2 NADH + 2 H+ (R00286, EC 1.1.1.22). Catalysed by UDPglucose 6-dehydrogenase: K9S39_27360.
* UDP-glucose <=> UDP-alpha-D-galactose (R00291, EC 5.1.3.2). Catalysed by UDP-glucose 4-epimerase: K9S39_24420, galE (K9S39_26820), galE (K9S39_27710).
* alpha-D-Glucose 6-phosphate <=> D-Fructose 6-phosphate (R13199, EC 5.3.1.9). Catalysed by glucose-6-phosphate isomerase: pgi (K9S39_33360).

The pathway described above: Biosynthesis of nucleotide sugars - Streptomyces halobius
KEGG pathway shau01250
Class: Pathway map

Modules complete in this genome
* UDP-Gal biosynthesis, Gal => UDP-Gal (M00554)
* UDP-GlcNAc biosynthesis, prokaryotes, Fru-6P => UDP-GlcNAc (M00909)
* UDP-MurNAc biosynthesis, Fru-6P => UDP-MurNAc (M00995)
* GDP-Man biosynthesis, Fru-6P => GDP-Man (M01000)
